AGORA2 Pseudomonas aeruginosa CI27: Glycerophospholipid metabolism (part 1 of 2)
Organism: Pseudomonas aeruginosa CI27
194 reactions and 77 genes.
Reactions are grouped by the subsystem they have in other AGORA2 strains.

- 1-Alkenyl-2-acylglycerol + CDPcholine <-> Choline plasmalogen + CMP + H+ in the cytoplasm. CDPcholine:1-alkenyl-2-acylglycerol cholinephosphotransferase, encoded by WP_003109282.1.
- 1-alkyl-sn-glycerol 3-phosphate(1-) + Acetyl-CoA + H+ <-> 2-Acetyl-1-alkyl-sn-glycero-3-phosphate + CoA in the cytoplasm. Acetyl-CoA:1-alkyl-sn-glycero-3-phosphate 2-O-acetyltransferase, encoded by PACI27_RS22485 or WP_003110258.1.
- 14-methyl-hexa-decanoyl-ACP + CoA <-> acyl carrier protein + fa12coa,Anteiso-C17:0 CoA Anteisoheptadecanoyl-CoA in the cytoplasm. 14-methyl-hexa-decanoyl-ACP[acyl-carrier-protein] transferase (EC 2.3.1.180), encoded by PACI27_RS00885 or PACI27_RS10740.
- 2-methylbutanoyl-CoA(4-) + acyl carrier protein <-> 2-methylbutanoyl-ACP,2-methylbutyryl-ACP + CoA in the cytoplasm. 2-methylbutanoyl-CoA[acyl-carrier-protein] transferase (EC 2.3.1.180), encoded by PACI27_RS10740 or PACI27_RS00885.
- 12-methyl-tetra-decanoyl-ACP + CoA <-> acyl carrier protein + fa4coa,Anteiso-C15:0 CoA Anteisopentadecanoyl-CoA in the cytoplasm. 12-methyl-tetra-decanoyl-ACP[acyl-carrier-protein] transferase (EC 2.3.1.180), encoded by PACI27_RS10740 or PACI27_RS00885.
- acyl carrier protein + isobutyryl-CoA(4-) <-> 2-methylpropionyl-ACP,isobutyryl-ACP + CoA in the cytoplasm. 2-methylpropionyl-CoA[acyl-carrier-protein] transferase (EC 2.3.1.180), encoded by PACI27_RS10740 or PACI27_RS00885.
- 14-methyl-pentadecanoyl-ACP + CoA <-> acyl carrier protein + fa6coa,Iso-C16:0 CoA Isohexadecanoyl-CoA in the cytoplasm. 14-methyl-pentadecanoyl-ACP[acyl-carrier-protein] transferase (EC 2.3.1.180), encoded by PACI27_RS00885 or PACI27_RS10740.
- 15-methyl-hexa-decanoyl-ACP + CoA <-> acyl carrier protein + fa11coa, Iso-C17:0 CoA Isoheptadecanoyl-CoA in the cytoplasm. 15-methyl-hexa-decanoyl-ACP[acyl-carrier-protein] transferase (EC 2.3.1.180), encoded by PACI27_RS00885 or PACI27_RS10740.
- 13-methyl-tetra-decanoyl-ACP + CoA <-> acyl carrier protein + fa3coa,Iso-C15:0 CoA Isopentadecanoyl-CoA in the cytoplasm. 13-methyl-tetra-decanoyl-ACP[acyl-carrier-protein] transferase (EC 2.3.1.180), encoded by PACI27_RS10740 or PACI27_RS00885.
- 12-methyl-tridecanoyl-ACP + CoA <-> acyl carrier protein + fa1coa,Iso-C14:0 CoA Isotetradecanoyl-CoA in the cytoplasm. 12-methyl-tridecanoyl-ACP[acyl-carrier-protein] transferase (EC 2.3.1.180), encoded by PACI27_RS00885 or PACI27_RS10740.
- acyl carrier protein + Isovaleryl-CoA <-> 3-methylbutanoyl-ACP,isovaleryl-ACP + CoA in the cytoplasm. 3-methylbutanoyl-CoA[acyl-carrier-protein] transferase (EC 2.3.1.180), encoded by PACI27_RS10740 or PACI27_RS00885.
- CoA + Palmitoyl-ACP (n-C16:0ACP) <-> acyl carrier protein + Palmitoyl-CoA (n-C16:0CoA) in the cytoplasm. hexadecanoyl-ACP[acyl-carrier-protein] transferase (EC 2.3.1.180), encoded by PACI27_RS00885 or PACI27_RS10740.
- CoA + Octadecanoyl-ACP (n-C18:0ACP) <-> acyl carrier protein + Stearoyl-CoA (n-C18:0CoA) in the cytoplasm. stearyl-ACP[acyl-carrier-protein] transferase (EC 2.3.1.180), encoded by PACI27_RS10740 or PACI27_RS00885.
- CoA + Myristoyl-ACP (n-C14:0ACP) <-> acyl carrier protein + Tetradecanoyl-CoA (n-C14:0CoA) in the cytoplasm. tetradecanoyl-ACP[acyl-carrier-protein] transferase (EC 2.3.1.180), encoded by PACI27_RS00885 or PACI27_RS10740.
- 1-tetradecanoyl-sn-glycerol 3-phosphate + Tetradecanoyl-CoA (n-C14:0CoA) -> CoA + 1,2-ditetradecanoyl-sn-glycerol 3-phosphate in the cytoplasm. myristoyl-1-acylglycerol-3-phosphate O-acyltransferase (EC 2.3.1.51), encoded by PACI27_RS31340 or PACI27_RS01750 or PACI27_RS13330 or PACI27_RS24480.
- CTP + H+ + 1,2-ditetradecanoyl-sn-glycerol 3-phosphate -> CDP-1,2-ditetradecanoylglycerol + Diphosphate in the cytoplasm. CDP-diacylglycerol synthetase (n-C14:0) (EC 2.7.7.41), encoded by WP_003089962.1 or WP_003092388.1 or PACI27_RS13335 or PACI27_RS07010.
- CDP-1,2-ditetradecanoylglycerol + Glycerol 3-phosphate -> CMP + H+ + Phosphatidylglycerophosphate (ditetradecanoyl, n-C14:0) in the cytoplasm. Phosphatidylglycerol synthase (n-C14:0) (EC 2.7.8.5), encoded by PACI27_RS12855 or PACI27_RS13310 or WP_003090349.1.
- H2O + Phosphatidylglycerophosphate (ditetradecanoyl, n-C14:0) -> Phosphatidylglycerol (ditetradecanoyl, n-C14:0) + phosphate in the cytoplasm. phosphatidylglycerol phosphate phosphatase (n-C14:0) (EC 3.1.3.27), encoded by PACI27_RS04805 or WP_003093304.1.
- 2 Phosphatidylglycerol (ditetradecanoyl, n-C14:0) <-> cardiolipin (tetratetradecanoyl, n-C14:0) + Glycerol in the cytoplasm. myristoyl-cardiolipin synthase (EC 2.7.8.-), encoded by PACI27_RS15325 or PACI27_RS23700 or PACI27_RS30425 or PACI27_RS24420 or PACI27_RS29980.
- 2 Phosphatidylglycerol (dihexadecanoyl, n-C16:0) <-> cardiolipin (tetrahexadecanoyl, n-C16:0) + Glycerol in the cytoplasm. palmitoyl-cardiolipin synthase (EC 2.7.8.-), encoded by PACI27_RS29980 or PACI27_RS24420 or PACI27_RS15325 or PACI27_RS23700 or PACI27_RS30425.
- 2 Phosphatidylglycerol (dioctadecanoyl, n-C18:0) <-> cardiolipin (tetraoctadecanoyl, n-C18:0) + Glycerol in the cytoplasm. stearoyl-cardiolipin synthase (EC 2.7.8.-), encoded by PACI27_RS24420 or PACI27_RS29980 or PACI27_RS30425 or PACI27_RS23700 or PACI27_RS15325.
- 2 Phosphatidylglycerol (12-methyl-tetradecanoyl, anteiso-C15) <-> cardiolipin (12-methyl-tetradecanoyl, anteiso-C15) + Glycerol in the cytoplasm. anteisopentadecanoyl-cardiolipin synthase (EC 2.7.8.-), encoded by PACI27_RS23700 or PACI27_RS15325 or PACI27_RS30425 or PACI27_RS29980 or PACI27_RS24420.
- 2 Phosphatidylglycerol (14-methyl-hexadecanoyl, anteiso-C17) <-> cardiolipin (14-methyl-hexadecanoyl, anteiso-C17) + Glycerol in the cytoplasm. anteisoheptadecanoyl-cardiolipin synthase (EC 2.7.8.-), encoded by PACI27_RS30425 or PACI27_RS23700 or PACI27_RS15325 or PACI27_RS24420 or PACI27_RS29980.
- 2 Phosphatidylglycerol (12-methyltridecanoyl, iso-C14) <-> cardiolipin (12-methyl-tridecanoyl, iso-C14) + Glycerol in the cytoplasm. isotetradecanoyl-cardiolipin synthase (EC 2.7.8.-), encoded by PACI27_RS30425 or PACI27_RS23700 or PACI27_RS15325 or PACI27_RS29980 or PACI27_RS24420.
- 2 Phosphatidylglycerol (13-methyltetradecanoyl, iso-C15) <-> cardiolipin (13-methyl-tetradecanoyl, iso-C15) + Glycerol in the cytoplasm. isopentadecanoyl-cardiolipin synthase (EC 2.7.8.-), encoded by PACI27_RS23700 or PACI27_RS15325 or PACI27_RS30425 or PACI27_RS29980 or PACI27_RS24420.
- 2 Phosphatidylglycerol (14-methylpentadecanoyl, iso-C16) <-> cardiolipin (14-methyl-pentadecanoyl, iso-C16) + Glycerol in the cytoplasm. isohexadecanoyl-cardiolipin synthase (EC 2.7.8.-), encoded by PACI27_RS30425 or PACI27_RS15325 or PACI27_RS23700 or PACI27_RS24420 or PACI27_RS29980.
- 2 Phosphatidylglycerol (15-methyl-hexadecanoyl, iso-C17) <-> cardiolipin (15-methyl-hexadecanoyl, iso-C17) + Glycerol in the cytoplasm. isoheptadecanoyl-cardiolipin synthase (EC 2.7.8.-), encoded by PACI27_RS24420 or PACI27_RS29980 or PACI27_RS15325 or PACI27_RS23700 or PACI27_RS30425.
- ATP + Glycerol -> ADP + Glycerol 3-phosphate + H+ in the cytoplasm. Glycerol Kinase (EC 2.7.1.30), encoded by PACI27_RS07375 or WP_003138054.1 or WP_003087165.1 or WP_003092168.1 or PACI27_RS07360.
- Dodecanoyl-ACP (n-C12:0ACP) + Glycerol 3-phosphate -> 1-acyl-sn-glycerol 3-phosphate(2-) + acyl carrier protein in the cytoplasm. glycerol-3-phosphate acyltransferase (C12:0) (EC 2.3.1.15), encoded by PACI27_RS06900 or WP_003085061.1 or (PACI27_RS10735 and PACI27_RS03125).
- 1-acyl-sn-glycerol 3-phosphate(2-) + Dodecanoyl-ACP (n-C12:0ACP) -> acyl carrier protein + 1,2-didodecanoyl-sn-glycerol 3-phosphate in the cytoplasm. 1-tetradecanoyl-sn-glycerol 3-phosphate O-acyltransferase (n-C12:0) (EC 2.3.1.51), encoded by PACI27_RS01750 or PACI27_RS31340 or PACI27_RS24480 or PACI27_RS13330.
- CTP + H+ + 1,2-didodecanoyl-sn-glycerol 3-phosphate -> CDP-1,2-didodecanoylglycerol + Diphosphate in the cytoplasm. CDP-diacylglycerol synthetase (n-C12:0) (EC 2.7.7.41), encoded by WP_003092388.1 or WP_003089962.1 or PACI27_RS13335 or PACI27_RS07010.
- CDP-1,2-didodecanoylglycerol + Glycerol 3-phosphate -> CMP + H+ + Phosphatidylglycerophosphate (didodecanoyl, n-C12:0) in the cytoplasm. Phosphatidylglycerol synthase (n-C12:0) (EC 2.7.8.5), encoded by WP_003090349.1 or PACI27_RS13310 or PACI27_RS12855.
- H2O + Phosphatidylglycerophosphate (didodecanoyl, n-C12:0) -> Phosphatidylglycerol (didodecanoyl, n-C12:0) + phosphate in the cytoplasm. phosphatidylglycerol phosphate phosphatase (n-C14:0) (EC 3.1.3.27), encoded by WP_003093304.1 or PACI27_RS04805.
- CDP-1,2-didodecanoylglycerol + L-serine -> CMP + H+ + phosphatidylserine (didodecanoyl, n-C12:0) in the cytoplasm. Phosphatidylserine syntase (n-C12:0) (EC 2.7.8.8), encoded by PACI27_RS26805.
- H+ + phosphatidylserine (didodecanoyl, n-C12:0) -> CO2 + phosphatidylethanolamine (didodecanoyl, n-C12:0) in the cytoplasm. Phosphatidylserine decarboxylase (n-C12:0) (EC 4.1.1.65), encoded by PACI27_RS28180.
- 1-acyl-sn-glycerol 3-phosphate(2-) + H2O -> laurate + Glycerol 3-phosphate + H+ in the cytoplasm. Lysophospholipase L1 (2-acylglycerophosphotidate, n-C12:0) (EC 3.1.1.5), encoded by PACI27_RS08905 or WP_003137927.1 or PACI27_RS01495.
- Glycerol 3-phosphate + Myristoyl-ACP (n-C14:0ACP) -> 1-tetradecanoyl-sn-glycerol 3-phosphate + acyl carrier protein in the cytoplasm. glycerol-3-phosphate acyltransferase (C14:0) (EC 2.3.1.15), encoded by WP_003085061.1 or PACI27_RS06900 or (PACI27_RS10735 and PACI27_RS03125).
- 1-tetradecanoyl-sn-glycerol 3-phosphate + Myristoyl-ACP (n-C14:0ACP) -> acyl carrier protein + 1,2-ditetradecanoyl-sn-glycerol 3-phosphate in the cytoplasm. 1-tetradecanoyl-sn-glycerol 3-phosphate O-acyltransferase (n-C14:0) (EC 2.3.1.51), encoded by PACI27_RS01750 or PACI27_RS31340 or PACI27_RS13330 or PACI27_RS24480.
- 1-tetradecanoyl-sn-glycerol 3-phosphate + H2O -> Glycerol 3-phosphate + H+ + tetradecanoate (n-C14:0) in the cytoplasm. Lysophospholipase L1 (2-acylglycerophosphotidate, n-C14:0) (EC 3.1.1.5), encoded by PACI27_RS08905 or WP_003137927.1 or PACI27_RS01495.
- Glycerol 3-phosphate + cis-tetradec-7-enoyl-[acyl-carrier protein] (n-C14:1) -> 1-tetradec-7-enoyl-sn-glycerol 3-phosphate + acyl carrier protein in the cytoplasm. glycerol-3-phosphate acyltransferase (C14:1) (EC 2.3.1.15), encoded by PACI27_RS06900 or WP_003085061.1 or (PACI27_RS03125 and PACI27_RS10735).
- 1-tetradec-7-enoyl-sn-glycerol 3-phosphate + cis-tetradec-7-enoyl-[acyl-carrier protein] (n-C14:1) -> acyl carrier protein + 1,2-ditetradec-7-enoyl-sn-glycerol 3-phosphate in the cytoplasm. 1-tetradec-7-enoyl-sn-glycerol 3-phosphate O-acyltransferase (n-C14:1) (EC 2.3.1.51), encoded by PACI27_RS31340 or PACI27_RS01750 or PACI27_RS24480 or PACI27_RS13330.
- CTP + H+ + 1,2-ditetradec-7-enoyl-sn-glycerol 3-phosphate -> CDP-1,2-ditetradec-7-enoylglycerol + Diphosphate in the cytoplasm. CDP-diacylglycerol synthetase (n-C14:1) (EC 2.7.7.41), encoded by WP_003092388.1 or WP_003089962.1 or PACI27_RS07010 or PACI27_RS13335.
- CDP-1,2-ditetradec-7-enoylglycerol + Glycerol 3-phosphate -> CMP + H+ + Phosphatidylglycerophosphate (ditetradec-7-enoyl, n-C14:1) in the cytoplasm. Phosphatidylglycerol synthase (n-C14:1) (EC 2.7.8.5), encoded by WP_003090349.1 or PACI27_RS13310 or PACI27_RS12855.
- H2O + Phosphatidylglycerophosphate (ditetradec-7-enoyl, n-C14:1) -> Phosphatidylglycerol (ditetradec-7-enoyl, n-C14:1) + phosphate in the cytoplasm. phosphatidylglycerol phosphate phosphatase (n-C14:1) (EC 3.1.3.27), encoded by WP_003093304.1 or PACI27_RS04805.
- CDP-1,2-ditetradec-7-enoylglycerol + L-serine -> CMP + H+ + phosphatidylserine (ditetradec-7-enoyl, n-C14:1) in the cytoplasm. Phosphatidylserine syntase (n-C14:1) (EC 2.7.8.8), encoded by PACI27_RS26805.
- H+ + phosphatidylserine (ditetradec-7-enoyl, n-C14:1) -> CO2 + phosphatidylethanolamine (ditetradec-7-enoyl, n-C14:1) in the cytoplasm. Phosphatidylserine decarboxylase (n-C14:1) (EC 4.1.1.65), encoded by PACI27_RS28180.
- 1-tetradec-7-enoyl-sn-glycerol 3-phosphate + H2O -> Glycerol 3-phosphate + H+ + tetradecenoate (n-C14:1) in the cytoplasm. Lysophospholipase L1 (2-acylglycerophosphotidate, n-C14:1) (EC 3.1.1.5), encoded by WP_003137927.1 or PACI27_RS08905 or PACI27_RS01495.
- Glycerol 3-phosphate + Palmitoyl-ACP (n-C16:0ACP) -> 1-hexadecanoyl-sn-glycerol 3-phosphate + acyl carrier protein in the cytoplasm. glycerol-3-phosphate acyltransferase (C16:0) (EC 2.3.1.15), encoded by WP_003085061.1 or PACI27_RS06900 or (PACI27_RS03125 and PACI27_RS10735).
- 1-hexadecanoyl-sn-glycerol 3-phosphate + Palmitoyl-CoA (n-C16:0CoA) -> CoA + 1,2-dihexadecanoyl-sn-glycerol 3-phosphate in the cytoplasm. palmitoyl-1-acylglycerol-3-phosphate O-acyltransferase (EC 2.3.1.51), encoded by PACI27_RS01750 or PACI27_RS31340 or PACI27_RS13330 or PACI27_RS24480.
- CTP + H+ + 1,2-dihexadecanoyl-sn-glycerol 3-phosphate -> CDP-1,2-dihexadecanoylglycerol + Diphosphate in the cytoplasm. CDP-diacylglycerol synthetase (n-C16:0) (EC 2.7.7.41), encoded by WP_003089962.1 or WP_003092388.1 or PACI27_RS13335 or PACI27_RS07010.
- CDP-1,2-dihexadecanoylglycerol + Glycerol 3-phosphate -> CMP + H+ + Phosphatidylglycerophosphate (dihexadecanoyl, n-C16:0) in the cytoplasm. Phosphatidylglycerol synthase (n-C16:0) (EC 2.7.8.5), encoded by PACI27_RS12855 or PACI27_RS13310 or WP_003090349.1.
- H2O + Phosphatidylglycerophosphate (dihexadecanoyl, n-C16:0) -> Phosphatidylglycerol (dihexadecanoyl, n-C16:0) + phosphate in the cytoplasm. phosphatidylglycerol phosphate phosphatase (n-C16:0) (EC 3.1.3.27), encoded by PACI27_RS04805 or WP_003093304.1.
- CDP-1,2-dihexadecanoylglycerol + L-serine -> CMP + H+ + phosphatidylserine (dihexadecanoyl, n-C16:0) in the cytoplasm. Phosphatidylserine syntase (n-C16:0) (EC 2.7.8.8), encoded by PACI27_RS26805.
- H+ + phosphatidylserine (dihexadecanoyl, n-C16:0) -> CO2 + phosphatidylethanolamine (dihexadecanoyl, n-C16:0) in the cytoplasm. Phosphatidylserine decarboxylase (n-C16:0) (EC 4.1.1.65), encoded by PACI27_RS28180.
- 1-hexadecanoyl-sn-glycerol 3-phosphate + Palmitoyl-ACP (n-C16:0ACP) -> acyl carrier protein + 1,2-dihexadecanoyl-sn-glycerol 3-phosphate in the cytoplasm. 1-hexadecanoyl-sn-glycerol 3-phosphate O-acyltransferase (n-C16:0) (EC 2.3.1.51), encoded by PACI27_RS24480 or PACI27_RS13330 or PACI27_RS01750 or PACI27_RS31340.
- 1-hexadecanoyl-sn-glycerol 3-phosphate + H2O -> Glycerol 3-phosphate + H+ + Hexadecanoate (n-C16:0) in the cytoplasm. Lysophospholipase L1 (2-acylglycerophosphotidate, n-C16:0) (EC 3.1.1.5), encoded by PACI27_RS08905 or WP_003137927.1 or PACI27_RS01495.
- Glycerol 3-phosphate + cis-hexadec-9-enoyl-[acyl-carrier protein] (n-C16:1) -> 1-hexadec-9-enoyl-sn-glycerol 3-phosphate + acyl carrier protein in the cytoplasm. glycerol-3-phosphate acyltransferase (C16:1) (EC 2.3.1.15), encoded by WP_003085061.1 or PACI27_RS06900 or (PACI27_RS10735 and PACI27_RS03125).
- 1-hexadec-9-enoyl-sn-glycerol 3-phosphate + cis-hexadec-9-enoyl-[acyl-carrier protein] (n-C16:1) -> acyl carrier protein + 1,2-dihexadec-9-enoyl-sn-glycerol 3-phosphate in the cytoplasm. 1-hexadec-7-enoyl-sn-glycerol 3-phosphate O-acyltransferase (n-C16:1) (EC 2.3.1.51), encoded by PACI27_RS31340 or PACI27_RS01750 or PACI27_RS13330 or PACI27_RS24480.
- CTP + H+ + 1,2-dihexadec-9-enoyl-sn-glycerol 3-phosphate -> CDP-1,2-dihexadec-9-enoylglycerol + Diphosphate in the cytoplasm. CDP-diacylglycerol synthetase (n-C16:1) (EC 2.7.7.41), encoded by PACI27_RS07010 or PACI27_RS13335 or WP_003089962.1 or WP_003092388.1.
- CDP-1,2-dihexadec-9-enoylglycerol + Glycerol 3-phosphate -> CMP + H+ + Phosphatidylglycerophosphate (dihexadec-9-enoyl, n-C16:1) in the cytoplasm. Phosphatidylglycerol synthase (n-C16:1) (EC 2.7.8.5), encoded by PACI27_RS12855 or WP_003090349.1 or PACI27_RS13310.
- H2O + Phosphatidylglycerophosphate (dihexadec-9-enoyl, n-C16:1) -> Phosphatidylglycerol (dihexadec-9-enoyl, n-C16:1) + phosphate in the cytoplasm. phosphatidylglycerol phosphate phosphatase (n-C16:1) (EC 3.1.3.27), encoded by WP_003093304.1 or PACI27_RS04805.
- CDP-1,2-dihexadec-9-enoylglycerol + L-serine -> CMP + H+ + phosphatidylserine (dihexadec-9-enoyl, n-C16:1) in the cytoplasm. Phosphatidylserine syntase (n-C16:1) (EC 2.7.8.8), encoded by PACI27_RS26805.
- H+ + phosphatidylserine (dihexadec-9-enoyl, n-C16:1) -> CO2 + phosphatidylethanolamine (dihexadec-9enoyl, n-C16:1) in the cytoplasm. Phosphatidylserine decarboxylase (n-C16:1) (EC 4.1.1.65), encoded by PACI27_RS28180.
- 1-hexadec-9-enoyl-sn-glycerol 3-phosphate + H2O -> Glycerol 3-phosphate + H+ + Hexadecenoate (n-C16:1) in the cytoplasm. Lysophospholipase L1 (2-acylglycerophosphotidate, n-C16:1) (EC 3.1.1.5), encoded by PACI27_RS08905 or WP_003137927.1 or PACI27_RS01495.
- Glycerol 3-phosphate + Octadecanoyl-ACP (n-C18:0ACP) -> 1-octadecanoyl-sn-glycerol 3-phosphate + acyl carrier protein in the cytoplasm. glycerol-3-phosphate acyltransferase (C18:0) (EC 2.3.1.15), encoded by WP_003085061.1 or PACI27_RS06900 or (PACI27_RS03125 and PACI27_RS10735).
- 1-octadecanoyl-sn-glycerol 3-phosphate + Stearoyl-CoA (n-C18:0CoA) -> CoA + 1,2-dioctadecanoyl-sn-glycerol 3-phosphate in the cytoplasm. stearoyl-1-acylglycerol-3-phosphate O-acyltransferase (EC 2.3.1.51), encoded by PACI27_RS24480 or PACI27_RS13330 or PACI27_RS31340 or PACI27_RS01750.
- CTP + H+ + 1,2-dioctadecanoyl-sn-glycerol 3-phosphate -> CDP-1,2-dioctadecanoylglycerol + Diphosphate in the cytoplasm. CDP-diacylglycerol synthetase (n-C18:0) (EC 2.7.7.41), encoded by PACI27_RS07010 or PACI27_RS13335 or WP_003092388.1 or WP_003089962.1.
- CDP-1,2-dioctadecanoylglycerol + Glycerol 3-phosphate -> CMP + H+ + Phosphatidylglycerophosphate (dioctadecanoyl, n-C18:0) in the cytoplasm. Phosphatidylglycerol synthase (n-C18:0) (EC 2.7.8.5), encoded by PACI27_RS12855 or PACI27_RS13310 or WP_003090349.1.
- H2O + Phosphatidylglycerophosphate (dioctadecanoyl, n-C18:0) -> Phosphatidylglycerol (dioctadecanoyl, n-C18:0) + phosphate in the cytoplasm. phosphatidylglycerol phosphate phosphatase (n-C18:0) (EC 3.1.3.27), encoded by PACI27_RS04805 or WP_003093304.1.
- CDP-1,2-dioctadecanoylglycerol + L-serine -> CMP + H+ + phosphatidylserine (dioctadecanoyl, n-C18:0) in the cytoplasm. Phosphatidylserine syntase (n-C18:0) (EC 2.7.8.8), encoded by PACI27_RS26805.
- H+ + phosphatidylserine (dioctadecanoyl, n-C18:0) -> CO2 + phosphatidylethanolamine (dioctadecanoyl, n-C18:0) in the cytoplasm. Phosphatidylserine decarboxylase (n-C18:0) (EC 4.1.1.65), encoded by PACI27_RS28180.
- 1-octadecanoyl-sn-glycerol 3-phosphate + Octadecanoyl-ACP (n-C18:0ACP) -> acyl carrier protein + 1,2-dioctadecanoyl-sn-glycerol 3-phosphate in the cytoplasm. 1-octadecanoyl-sn-glycerol 3-phosphate O-acyltransferase (n-C18:0) (EC 2.3.1.51), encoded by PACI27_RS24480 or PACI27_RS13330 or PACI27_RS01750 or PACI27_RS31340.
- 1-octadecanoyl-sn-glycerol 3-phosphate + H2O -> Glycerol 3-phosphate + H+ + octadecanoate (n-C18:0) in the cytoplasm. Lysophospholipase L1 (2-acylglycerophosphotidate, n-C18:0) (EC 3.1.1.5), encoded by PACI27_RS01495 or WP_003137927.1 or PACI27_RS08905.
- Glycerol 3-phosphate + cis-octadec-11-enoyl-[acyl-carrier protein] (n-C18:1) -> 1-octadec-11-enoyl-sn-glycerol 3-phosphate + acyl carrier protein in the cytoplasm. glycerol-3-phosphate acyltransferase (C18:1) (EC 2.3.1.15), encoded by PACI27_RS06900 or WP_003085061.1 or (PACI27_RS03125 and PACI27_RS10735).
- 1-octadec-11-enoyl-sn-glycerol 3-phosphate + cis-octadec-11-enoyl-[acyl-carrier protein] (n-C18:1) -> acyl carrier protein + 1,2-dioctadec-11-enoyl-sn-glycerol 3-phosphate in the cytoplasm. 1-octadec-7-enoyl-sn-glycerol 3-phosphate O-acyltransferase (n-C18:1) (EC 2.3.1.51), encoded by PACI27_RS31340 or PACI27_RS01750 or PACI27_RS13330 or PACI27_RS24480.
- CTP + H+ + 1,2-dioctadec-11-enoyl-sn-glycerol 3-phosphate -> CDP-1,2-dioctadec-11-enoylglycerol + Diphosphate in the cytoplasm. CDP-diacylglycerol synthetase (n-C18:1) (EC 2.7.7.41), encoded by WP_003089962.1 or WP_003092388.1 or PACI27_RS13335 or PACI27_RS07010.
- CDP-1,2-dioctadec-11-enoylglycerol + Glycerol 3-phosphate -> CMP + H+ + Phosphatidylglycerophosphate (dioctadec-11-enoyl, n-C18:1) in the cytoplasm. Phosphatidylglycerol synthase (n-C18:1) (EC 2.7.8.5), encoded by PACI27_RS12855 or PACI27_RS13310 or WP_003090349.1.
- H2O + Phosphatidylglycerophosphate (dioctadec-11-enoyl, n-C18:1) -> Phosphatidylglycerol (dioctadec-11-enoyl, n-C18:1) + phosphate in the cytoplasm. phosphatidylglycerol phosphate phosphatase (n-C18:1) (EC 3.1.3.27), encoded by PACI27_RS04805 or WP_003093304.1.
- CDP-1,2-dioctadec-11-enoylglycerol + L-serine -> CMP + H+ + phosphatidylserine (dioctadec-11-enoyl, n-C18:1) in the cytoplasm. Phosphatidylserine syntase (n-C18:1) (EC 2.7.8.8), encoded by PACI27_RS26805.
- H+ + phosphatidylserine (dioctadec-11-enoyl, n-C18:1) -> CO2 + phosphatidylethanolamine (dioctadec-11-enoyl, n-C18:1) in the cytoplasm. Phosphatidylserine decarboxylase (n-C18:1) (EC 4.1.1.65), encoded by PACI27_RS28180.
- 1-octadec-11-enoyl-sn-glycerol 3-phosphate + H2O -> Glycerol 3-phosphate + H+ + octadecenoate (n-C18:1) in the cytoplasm. Lysophospholipase L1 (2-acylglycerophosphotidate, n-C18:1) (EC 3.1.1.5), encoded by PACI27_RS08905 or WP_003137927.1 or PACI27_RS01495.
- fa4coa,Anteiso-C15:0 CoA Anteisopentadecanoyl-CoA + Glycerol 3-phosphate + H+ -> 1-anteisopentadecanoyl-sn-glycerol 3-phosphate (12-methyl-tetradecanoyl, anteiso-C15) + CoA in the cytoplasm. anteisopentadecanoyl-glycerol-3-phosphate O-acyltransferase (EC 2.3.1.15), encoded by PACI27_RS06900 or WP_003085061.1 or (PACI27_RS10735 and PACI27_RS03125).
- 1-anteisopentadecanoyl-sn-glycerol 3-phosphate (12-methyl-tetradecanoyl, anteiso-C15) + fa4coa,Anteiso-C15:0 CoA Anteisopentadecanoyl-CoA -> CoA + H+ + 1,2-dianteisopentadecanoyl-sn-glycerol 3-phosphate (12-methyl-tetradecanoyl, anteiso-C15) in the cytoplasm. anteisopentadecanoyl-1-acylglycerol-3-phosphate O-acyltransferase (EC 2.3.1.51), encoded by PACI27_RS13330 or PACI27_RS24480 or PACI27_RS31340 or PACI27_RS01750.
- CTP + H+ + 1,2-dianteisopentadecanoyl-sn-glycerol 3-phosphate (12-methyl-tetradecanoyl, anteiso-C15) -> CDP-1,2-dianteisopentadecanoylglycerol (12-methyl-tetradecanoyl, anteiso-C15) + Diphosphate in the cytoplasm. anteisopentadecanoyl-phosphatidate cytidylyltransferase (EC 2.7.7.41), encoded by WP_003092388.1 or WP_003089962.1 or PACI27_RS13335 or PACI27_RS07010.
- CDP-1,2-dianteisopentadecanoylglycerol (12-methyl-tetradecanoyl, anteiso-C15) + Glycerol 3-phosphate -> CMP + H+ + Phosphatidylglycerophosphate (12-methyl-tetradecanoyl, anteiso-C15) in the cytoplasm. anteisopentadecanoyl-CDPdiacylglycerolsn-glycerol-3-phosphate 3-phosphatidyltransferase (EC 2.7.8.5), encoded by PACI27_RS12855 or WP_003090349.1 or PACI27_RS13310.
- H2O + Phosphatidylglycerophosphate (12-methyl-tetradecanoyl, anteiso-C15) -> Phosphatidylglycerol (12-methyl-tetradecanoyl, anteiso-C15) + phosphate in the cytoplasm. anteisopentadecanoyl-Phosphatidylglycerophosphate phosphohydrolase (EC 3.1.3.27), encoded by PACI27_RS04805 or WP_003093304.1.
- CDP-1,2-dianteisopentadecanoylglycerol (12-methyl-tetradecanoyl, anteiso-C15) + L-serine -> CMP + H+ + Phosphatidylserine (12-methyl-tetradecanoyl, anteiso-C15) in the cytoplasm. anteisopentadecanoyl-CDPdiacylglycerol-serine O-phosphatidyltransferase (EC 2.7.8.8), encoded by PACI27_RS26805.
- H+ + Phosphatidylserine (12-methyl-tetradecanoyl, anteiso-C15) -> CO2 + Phosphatidylethanolamine (12-methyl-tetradecanoyl, anteiso-C15) in the cytoplasm. anteisopentadecanoyl-phosphatidylserine decarboxylase (EC 4.1.1.65), encoded by PACI27_RS28180.
- fa12coa,Anteiso-C17:0 CoA Anteisoheptadecanoyl-CoA + Glycerol 3-phosphate -> 1-anteisoheptadecanoyl-sn-glycerol 3-phosphate (14-methyl-hexadecanoyl, anteiso-C17) + CoA in the cytoplasm. anteisoheptadecanoyl-glycerol-3-phosphate O-acyltransferase (EC 2.3.1.15), encoded by WP_003085061.1 or PACI27_RS06900 or (PACI27_RS10735 and PACI27_RS03125).
- 1-anteisoheptadecanoyl-sn-glycerol 3-phosphate (14-methyl-hexadecanoyl, anteiso-C17) + fa12coa,Anteiso-C17:0 CoA Anteisoheptadecanoyl-CoA -> CoA + 1,2-dianteisoheptadecanoyl-sn-glycerol 3-phosphate (14-methyl-hexadecanoyl, anteiso-C17) in the cytoplasm. anteisoheptadecanoyl-1-acylglycerol-3-phosphate O-acyltransferase (EC 2.3.1.51), encoded by PACI27_RS01750 or PACI27_RS31340 or PACI27_RS13330 or PACI27_RS24480.
- CTP + H+ + 1,2-dianteisoheptadecanoyl-sn-glycerol 3-phosphate (14-methyl-hexadecanoyl, anteiso-C17) -> CDP-1,2-dianteisoheptadecanoylglycerol (14-methyl-hexadecanoyl, anteiso-C17) + Diphosphate in the cytoplasm. anteisoheptadecanoyl-phosphatidate cytidylyltransferase (EC 2.7.7.41), encoded by PACI27_RS07010 or PACI27_RS13335 or WP_003092388.1 or WP_003089962.1.
- CDP-1,2-dianteisoheptadecanoylglycerol (14-methyl-hexadecanoyl, anteiso-C17) + Glycerol 3-phosphate -> CMP + H+ + Phosphatidylglycerophosphate (14-methyl-hexadecanoyl, anteiso-C17) in the cytoplasm. anteisoheptadecanoyl-CDPdiacylglycerolsn-glycerol-3-phosphate 3-phosphatidyltransferase (EC 2.7.8.5), encoded by PACI27_RS12855 or PACI27_RS13310 or WP_003090349.1.
- H2O + Phosphatidylglycerophosphate (14-methyl-hexadecanoyl, anteiso-C17) -> Phosphatidylglycerol (14-methyl-hexadecanoyl, anteiso-C17) + phosphate in the cytoplasm. anteisoheptadecanoyl-Phosphatidylglycerophosphate phosphohydrolase (EC 3.1.3.27), encoded by WP_003093304.1 or PACI27_RS04805.
- CDP-1,2-dianteisoheptadecanoylglycerol (14-methyl-hexadecanoyl, anteiso-C17) + L-serine -> CMP + H+ + Phosphatidylserine (14-methyl-hexadecanoyl, anteiso-C17) in the cytoplasm. anteisoheptadecanoyl-CDPdiacylglycerol-serine O-phosphatidyltransferase (EC 2.7.8.8), encoded by PACI27_RS26805.
- H+ + Phosphatidylserine (14-methyl-hexadecanoyl, anteiso-C17) -> CO2 + Phosphatidylethanolamine (14-methyl-hexadecanoyl, anteiso-C17) in the cytoplasm. anteisoheptadecanoyl-phosphatidylserine decarboxylase (EC 4.1.1.65), encoded by PACI27_RS28180.
- Glycerol 3-phosphate + H+ + fa1coa,Iso-C14:0 CoA Isotetradecanoyl-CoA -> 1-isotetradecanoyl-sn-glycerol 3-phosphate (12-methyl-tridecanoyl, iso-C14) + CoA in the cytoplasm. isotetradecanoyl-glycerol-3-phosphate O-acyltransferase (EC 2.3.1.15), encoded by PACI27_RS06900 or WP_003085061.1 or (PACI27_RS03125 and PACI27_RS10735).
- 1-isotetradecanoyl-sn-glycerol 3-phosphate (12-methyl-tridecanoyl, iso-C14) + fa1coa,Iso-C14:0 CoA Isotetradecanoyl-CoA -> CoA + H+ + 1,2-diisotetradecanoyl-sn-glycerol 3-phosphate (12-methyl-tridecanoyl, iso-C14) in the cytoplasm. isotetradecanoyl-1-acylglycerol-3-phosphate O-acyltransferase (EC 2.3.1.51), encoded by PACI27_RS01750 or PACI27_RS31340 or PACI27_RS13330 or PACI27_RS24480.